One subsystem of Path2Models BMID000000142396, a genome-scale metabolic model of Mycobacterium tuberculosis UT205: 5 reactions and 4 genes.
The model assigns no subsystems; reactions are grouped by the KEGG pathway of their KEGG reaction, so a group may be only a fragment of its pathway. Arrows are two-way because the pipeline did not curate directions.

1. R02601, EC 4.2.1.-, 4.2.1.80
   H2O + 2-Hydroxy-2,4-pentadienoate <=> 4-hydroxy-2-oxopentanoate  (intracellular)
   Genes: UDA_3536c

2. 4-hydroxy-2-oxopentanoate pyruvate-lyase (acetaldehyde-forming), EC 4.1.3.39
   pyruvate + acetaldehyde <=> 4-hydroxy-2-oxopentanoate  (intracellular)
   Genes: UDA_3469c or UDA_3534c

3. acetaldehyde:NAD+ oxidoreductase (CoA-acetylating), EC 1.2.1.10
   H(+) + NADH(2-) + acetyl-CoA(4-) <=> CoA + acetaldehyde + NAD(+)  (intracellular)
   Genes: UDA_3535c

4. R05297, EC 4.2.1.132, 4.2.1.80
   2-Hydroxy-cis-hex-2,4-dienoate + H2O <=> 4-hydroxy-2-oxohexanoate  (intracellular)
   Genes: UDA_3536c

5. R05298, EC 4.1.3.-, 4.1.3.39
   pyruvate + propanal <=> 4-hydroxy-2-oxohexanoate  (intracellular)
   Genes: UDA_3469c or UDA_3534c

Genes: UDA_3469c, UDA_3534c, UDA_3536c, UDA_3535c

Subsystem: Xylene degradation